Starch and sucrose metabolism in Streptococcus salivarius JIM8777
Subsystem of Streptococcus salivarius JIM8777 (Bhagyasri20/ScRNA_seq), a genome-scale metabolic model of Streptococcus salivarius JIM8777. It holds 6 reactions and 2 genes.
The model file names no subsystems; reactions are grouped by the subsystem or pathway that their identifiers have in BiGG, VMH, KEGG or MetaCyc, so a group may be only a fragment of its pathway.

1. Alpha-Amylase, Extracellular (Strch1 -> Strch2) (AMY1e)
   8 H2O + Starch, structure 1 (1,6-{7[1,4-Glc], 4[1,4-Glc]}) -> 8 D-glucose + Starch, structure 2 (1,6-{2[1,4-Glc], [1,4-Glc]})  (extracellular)
   MetaNetX MNXR95832

2. Oligo-1, 6-Glucosidase (Strch2 ->Strch3), Extracellular (O16G2e)
   H2O + Starch, structure 2 (1,6-{2[1,4-Glc], [1,4-Glc]}) -> D-glucose + Maltose  (extracellular)
   MetaNetX MNXR206162

3. 1,4-beta-D-Glucan glucohydrolase (BGLA), EC 3.2.1.21, 3.2.1.74
   Cellobiose + H2O -> 2 D-glucose  (cytosol)
   MetaNetX MNXR151544

4. Maltose phosphorylase (MLTP4)
   Maltose + phosphate <-> Beta-D-glucose 1-phosphate + D-glucose  (cytosol)
   Genes: g.26457.CDS.1796
   MetaNetX MNXR206088

5. Maltose-6-phosphate hydrolase (MALT6PH)
   H2O + Maltose 6-phosphate -> D-Glucose 6-phosphate + D-glucose  (cytosol)
   Rhea 20421, 20422; KEGG R00838, R06115; MetaNetX MNXR191970

6. 3 phospho D glyceroyl phosphate alpha D glucose 1 phosphate 6 phosphotransferase (G16BPS)
   3-Phospho-D-glyceroyl phosphate + D-Glucose 1-phosphate <-> 3-Phospho-D-glycerate + D-Glucose 1,6-Bisphosphate + H+  (cytosol)
   Genes: g.26457.CDS.107
   MetaNetX MNXR204872